Glycine and Serine Metabolism in Streptomyces coelicolor A3(2)
Subsystem of scoGEM, a genome-scale metabolic model of Streptomyces coelicolor A3(2). It holds 10 reactions and 19 genes.
The model file names no subsystems; reactions are grouped by the subsystem or pathway that their identifiers have in BiGG, VMH, KEGG or MetaCyc, so a group may be only a fragment of its pathway.

reaction | equation | compartment | EC | gene rule | PMID
glycine C-acetyltransferase | L-2-Amino-3-oxobutanoate + CoA → Acetyl-CoA + Glycine | cytoplasm | 2.3.1.29 | SCO6800 | -
glycine hydroxymethyltransferase | L-Serine + 5,6,7,8-Tetrahydrofolate ⇌ Glycine + H2O + 5,10-Methylenetetrahydrofolate | cytoplasm | 2.1.2.1 | glyA [SCO4837] or glyA [SCO5470] or SCO5364 | -
glycerate kinase | ATP + (R)-Glycerate → D-Glycerate 2-phosphate + ADP + H+ | cytoplasm | 2.7.1.165 | SC6G10.18 [SCO2145] or SC9C7.02 [SCO6466] | -
L-Homoserine:NAD+ oxidoreductase | L-Homoserine + NAD+ ⇌ L-Aspartate 4-semialdehyde + H+ + NADH | cytoplasm | 1.1.1.3 | SCF51.19c [SCO0420] or SCO5354 | -
phosphoglycerate dehydrogenase | 3-Phospho-D-glycerate + NAD+ → 3-Phosphohydroxypyruvate + H+ + NADH | cytoplasm | 1.1.1.95 | SCO3478 or SCO5515 | -
phosphoserine transaminase | 3-Phosphohydroxypyruvate + L-Glutamate ⇌ 2-Oxoglutarate + O-Phospho-L-serine | cytoplasm | 2.6.1.52 | SCD19.21c [SCO4366] | -
phosphoserine phosphatase (L-serine) | H2O + O-Phospho-L-serine ⇌ Phosphate + L-Serine | cytoplasm | 3.1.3.3 | SCI28.02 [SCO1808] or SCO3691 | -
L-serine deaminase | L-Serine → Ammonium + Pyruvate | cytoplasm | 4.3.1.17, 4.3.1.19 | sdaA [SCO5469] or SCF43A.11c [SCO0821] or 2SCK31.22 [SCO4962] or SCO7292 | -
sarcosine oxidase | H2O + O2 + sarcosine → Formaldehyde + Glycine + Hydrogen peroxide | cytoplasm | 1.5.3.1 | SCO6289 or SCO6291 | -
L-threonine dehydrogenase | L-2-Amino-3-oxobutanoate + H+ + NADH → NAD+ + L-Threonine | cytoplasm | 1.1.1.103 | tdh [SCO6799] | -